Glycerophospholipid metabolism - Escherichia coli UM146
KEGG pathway elu00564
Organism: Escherichia coli UM146 (Prokaryotes > Bacteria > Enterobacteria > Escherichia)
Derived from the reference map by orthology, which does not show that the pathway is active here.
Class: Metabolism > Lipid metabolism

[Phosphatidylethanolamine (PE) biosynthesis, PA => PS => PE (module M00093, complete in this genome)]
1) Phosphatidate => CDP-diacylglycerol. CTP + Phosphatidate <=> Diphosphate + CDP-diacylglycerol (R01799, EC 2.7.7.41). Catalysed by phosphatidate cytidylyltransferase: cdsA (UM146_23680), UM146_09960.
2) CDP-diacylglycerol => Phosphatidylserine. CDP-diacylglycerol + L-Serine <=> CMP + Phosphatidylserine (R01800, EC 2.7.8.8). Catalysed by CDP-diacylglycerol---serine O-phosphatidyltransferase: pssA (UM146_03790).
3) Phosphatidylserine => Phosphatidylethanolamine. Phosphatidylserine <=> Phosphatidylethanolamine + CO2 (R02055, EC 4.1.1.65). Catalysed by phosphatidylserine decarboxylase: psd (UM146_21050).

[Further reactions]
  1,2-Diacyl-sn-glycerol => Phosphatidate. ATP + 1,2-Diacyl-sn-glycerol <=> ADP + Phosphatidate (R02240, EC 2.7.1.107). Catalysed by diacylglycerol kinase (ATP): UM146_20325.
  Phosphatidylcholine => 1-Acyl-sn-glycero-3-phosphocholine. Phosphatidylcholine + H2O <=> 1-Acyl-sn-glycero-3-phosphocholine + Fatty acid (R01315, EC 3.1.1.4). Catalysed by phospholipase A1/A2: UM146_19240.
  Phosphatidylcholine => 2-Acyl-sn-glycero-3-phosphocholine. Phosphatidylcholine + H2O <=> 2-Acyl-sn-glycero-3-phosphocholine + Fatty acid (R01316, EC 3.1.1.32). Catalysed by phospholipase A1/A2: UM146_19240.
  sn-Glycero-3-phosphocholine => sn-Glycerol 3-phosphate + Choline. sn-Glycero-3-phosphocholine + H2O <=> Choline + sn-Glycerol 3-phosphate (R01030, EC 3.1.4.46). Catalysed by glycerophosphoryl diester phosphodiesterase: glpQ (UM146_05615), ugpQ (UM146_17335).
  sn-Glycerol 3-phosphate <=> Glycerone phosphate. sn-Glycerol 3-phosphate + NAD+ <=> Glycerone phosphate + NADH + H+ (R00842, EC 1.1.1.94). Catalysed by glycerol-3-phosphate dehydrogenase (NAD(P)+): gpsA (UM146_18205).
  1-Acyl-sn-glycerol 3-phosphate => Phosphatidate. Phosphatidate + CoA <=> 1-Acyl-sn-glycerol 3-phosphate + Acyl-CoA (R02241, EC 2.3.1.51). Catalysed by 1-acyl-sn-glycerol-3-phosphate acyltransferase: UM146_01250.
  sn-Glycerol 3-phosphate <=> Glycerone phosphate. sn-Glycerol 3-phosphate + NADP+ <=> Glycerone phosphate + NADPH + H+ (R00844, EC 1.1.1.94). Catalysed by glycerol-3-phosphate dehydrogenase (NAD(P)+): gpsA.
  sn-Glycerol 3-phosphate <=> Glycerone phosphate. sn-Glycerol 3-phosphate + FAD <=> Glycerone phosphate + FADH2 (R00848, EC 1.1.5.3). Catalysed by glycerol-3-phosphate dehydrogenase: glpD (UM146_17185), glpA (UM146_05605); glycerol-3-phosphate dehydrogenase subunit B: UM146_05600; glycerol-3-phosphate dehydrogenase subunit C: glpC (UM146_05595).
  sn-Glycerol 3-phosphate => 1-Acyl-sn-glycerol 3-phosphate. sn-Glycerol 3-phosphate + Acyl-CoA <=> 1-Acyl-sn-glycerol 3-phosphate + CoA (R00851, EC 2.3.1.15). Catalysed by glycerol-3-phosphate O-acyltransferase: UM146_20320.
  sn-Glycerol 3-phosphate => 1-Acyl-sn-glycerol 3-phosphate. Acyl phosphate + sn-Glycerol 3-phosphate <=> 1-Acyl-sn-glycerol 3-phosphate + Orthophosphate (R12241, EC 2.3.1.275). Catalysed by acyl phosphate:glycerol-3-phosphate acyltransferase: UM146_01005.
  Phosphatidylserine => 2-Acyl-sn-glycero-3-phosphoserine. Phosphatidylserine + H2O <=> 2-Acyl-sn-glycero-3-phosphoserine + Fatty acid (R04034, EC 3.1.1.32). Catalysed by phospholipase A1/A2: UM146_19240.
  Ethanolamine <=> Acetaldehyde. Ethanolamine <=> Acetaldehyde + Ammonia (R00749, EC 4.3.1.7). Catalysed by ethanolamine ammonia-lyase large subunit: UM146_04425; ethanolamine ammonia-lyase small subunit: UM146_04430; ethanolamine utilization protein EutA: eutA (UM146_04420).
  Phosphatidylethanolamine => 1-Acyl-sn-glycero-3-phosphoethanolamine. Phosphatidylethanolamine + H2O <=> 1-Acyl-sn-glycero-3-phosphoethanolamine + Fatty acid (R02053, EC 3.1.1.4). Catalysed by phospholipase A1/A2: UM146_19240.
  sn-Glycero-3-phosphoethanolamine => Ethanolamine + sn-Glycerol 3-phosphate. sn-Glycero-3-phosphoethanolamine + H2O <=> Ethanolamine + sn-Glycerol 3-phosphate (R01470, EC 3.1.4.46). Catalysed by glycerophosphoryl diester phosphodiesterase: glpQ, ugpQ.
  Phosphatidylethanolamine => 2-Acyl-sn-glycero-3-phosphoethanolamine. Phosphatidylethanolamine + H2O <=> 2-Acyl-sn-glycero-3-phosphoethanolamine + Fatty acid (R02054, EC 3.1.1.32). Catalysed by phospholipase A1/A2: UM146_19240.
  2-Acyl-sn-glycero-3-phosphoethanolamine => Phosphatidylethanolamine. Acyl-[acyl-carrier protein] + 2-Acyl-sn-glycero-3-phosphoethanolamine <=> Acyl-carrier protein + Phosphatidylethanolamine (R04864, EC 2.3.1.40). Catalysed by acyl-[acyl-carrier-protein]-phospholipid O-acyltransferase / long-chain-fatty-acid--[acyl-carrier-protein] ligase: UM146_02245.
  CDP-diacylglycerol => Phosphatidate. CDP-diacylglycerol + H2O <=> CMP + Phosphatidate (R01797, EC 3.6.1.26). Catalysed by CDP-diacylglycerol pyrophosphatase: UM146_19820.
  CDP-diacylglycerol => Phosphatidylglycerophosphate. CDP-diacylglycerol + sn-Glycerol 3-phosphate <=> CMP + Phosphatidylglycerophosphate (R01801, EC 2.7.8.5). Catalysed by CDP-diacylglycerol---glycerol-3-phosphate 3-phosphatidyltransferase: UM146_07620.
  Phosphatidylglycerophosphate => Phosphatidylglycerol. Phosphatidylglycerophosphate + H2O <=> Phosphatidylglycerol + Orthophosphate (R02029, EC 3.1.3.27). Catalysed by phosphatidylglycerophosphatase A: UM146_15270; phosphatidylglycerophosphatase B: UM146_10380; phosphatidylglycerophosphatase C: UM146_03920.
  Phosphatidylglycerol => Cardiolipin. 2 Phosphatidylglycerol <=> Cardiolipin + Glycerol (R07390, EC 2.7.8.-). Catalysed by cardiolipin synthase A/B: cls (UM146_10825), UM146_13700.
  Phosphatidylglycerol => Cardiolipin. Phosphatidylglycerol + Phosphatidylethanolamine <=> Cardiolipin + Ethanolamine (R11062, EC 2.7.8.-). Catalysed by cardiolipin synthase C: UM146_12095.

[Other genes on the map]
  UM146_19260: lysophospholipase L2 [K01048; EC 3.1.1.5]

[Compounds on the reference map, across all species]
Acyl-CoA; L-Serine; Acetaldehyde; sn-Glycerol 3-phosphate; Glycerone phosphate; Choline; Phosphatidylcholine; Ethanolamine; CDP-diacylglycerol; CDP-choline; Phosphatidylglycerol; Ethanolamine phosphate; Phosphatidylethanolamine; Phosphatidate; CDP-glycerol; CDP-ethanolamine; Choline phosphate; sn-Glycerol 1-phosphate; 1,2-Diacyl-sn-glycerol; sn-Glycero-3-phosphocholine; 1-Acyl-sn-glycerol 3-phosphate; 1-Phosphatidyl-D-myo-inositol; N-Methylethanolamine phosphate; sn-Glycero-3-phosphoethanolamine; Phosphatidyl-N-methylethanolamine; Acetylcholine; Phosphatidylserine; Acylglycerone phosphate; 1-Acylglycerophosphoinositol; L-Serine-phosphoethanolamine; Phosphatidylglycerophosphate; 2-Acyl-sn-glycerol 3-phosphate; 1-Acyl-sn-glycero-3-phosphocholine; 2-Acyl-sn-glycero-3-phosphocholine; Phosphatidyl-N-dimethylethanolamine; 1-Acyl-sn-glycero-3-phosphoethanolamine; 3-(O-Geranylgeranyl)-sn-glycerol 1-phosphate; 2,3-Bis-(O-geranylgeranyl)-sn-glycerol 1-phosphate; 2-Acyl-sn-glycero-3-phosphoethanolamine; 2-Acyl-sn-glycero-3-phosphoserine; Aminoacyl-phosphatidylglycerol; Cardiolipin; Triethanolamine; Diethanolamine; Phosphodimethylethanolamine; CDP-2,3-bis-(O-geranylgeranyl)-sn-glycerol; 1-Acyl-sn-glycero-3-phosphoserine; 1-Acyl-sn-glycero-3-phosphoglycerol; Monolysocardiolipin; Diacylglycerylhomoserine; Diacylglyceryl-N,N,N-trimethylhomoserine; 2,3-Bis-(O-geranylgeranyl)-sn-glycero-1-phospho-L-serine; 2,3-Bis-(O-phytanyl)-sn-glycerol 1-phosphate; Heptaprenylglyceryl phosphate; Heptaprenylglycerol; Diacetylheptaprenylglycerol

[Modules complete in this genome]
  Phosphatidylethanolamine (PE) biosynthesis, PA => PS => PE (M00093)

[Related pathways]
  Glycolysis / Gluconeogenesis; Glycine, serine and threonine metabolism; Glycerolipid metabolism; Inositol phosphate metabolism; Ether lipid metabolism; Pyruvate metabolism
